Lysine degradation - Stenotrophomonas sp. WZN-1
KEGG pathway sten00310
Organism: Stenotrophomonas sp. WZN-1 (Prokaryotes > Bacteria > other Gammaproteobacteria > Stenotrophomonas)
Projected from a reference pathway through KEGG orthologs, so not all of it need apply to this organism.
Class: Metabolism > Amino acid metabolism

Reactions
5-Aminopentanoate <=> 5-Oxopentanoate. 5-Aminopentanoate + 2-Oxoglutarate <=> 5-Oxopentanoate + L-Glutamate (R02274, EC 2.6.1.48). Catalysed by 4-aminobutyrate aminotransferase / (S)-3-amino-2-methylpropionate transaminase / 5-aminovalerate transaminase: CCR98_06305.
5-Oxopentanoate <=> Glutarate. 5-Oxopentanoate + NAD+ + H2O <=> Glutarate + NADH + H+ (R02401, EC 1.2.1.20). Catalysed by succinate-semialdehyde dehydrogenase / glutarate-semialdehyde dehydrogenase: CCR98_07135.
Glutaryl-CoA => Crotonoyl-CoA. Glutaryl-CoA + Electron-transferring flavoprotein <=> Crotonoyl-CoA + Reduced electron-transferring flavoprotein + CO2 (R02488, EC 1.3.8.6). Catalysed by glutaryl-CoA dehydrogenase: CCR98_00875.
Crotonoyl-CoA => (S)-3-Hydroxybutanoyl-CoA. (S)-3-Hydroxybutanoyl-CoA <=> Crotonoyl-CoA + H2O (R03026, EC 4.2.1.17). Catalysed by 3-hydroxyacyl-CoA dehydrogenase / enoyl-CoA hydratase / 3-hydroxybutyryl-CoA epimerase: CCR98_15510.
(S)-3-Hydroxybutanoyl-CoA <=> Acetoacetyl-CoA. (S)-3-Hydroxybutanoyl-CoA + NAD+ <=> Acetoacetyl-CoA + NADH + H+ (R01975, EC 1.1.1.35). Catalysed by 3-hydroxyacyl-CoA dehydrogenase / enoyl-CoA hydratase / 3-hydroxybutyryl-CoA epimerase: CCR98_15510.
Acetoacetyl-CoA => Acetyl-CoA. 2 Acetyl-CoA <=> CoA + Acetoacetyl-CoA (R00238, EC 2.3.1.9). Catalysed by acetyl-CoA C-acetyltransferase: CCR98_00685, CCR98_15375.
L-Lysine <=> D-Lysine (R00460, EC 5.1.1.10). Catalysed by amino-acid racemase: CCR98_14515.
L-2-Aminoadipate 6-semialdehyde <=> L-2-Aminoadipate (R13037). Catalysed by L-aminoadipate-semialdehyde dehydrogenase: CCR98_09310.
2-Oxoadipate => (R)-2-Hydroxyglutarate. 2-Oxoadipate + Oxygen <=> (R)-2-Hydroxyglutarate + CO2 (R13011, EC 1.13.11.93). Catalysed by 2-oxoadipate dioxygenase/decarboxylase: CCR98_02015.
[Dihydrolipoyllysine-residue succinyltransferase] S-glutaryldihydrolipoyllysine => Glutaryl-CoA. Glutaryl-CoA + Enzyme N6-(dihydrolipoyl)lysine <=> CoA + [Dihydrolipoyllysine-residue succinyltransferase] S-glutaryldihydrolipoyllysine (R02571, EC 2.3.1.61). Catalysed by 2-oxoglutarate dehydrogenase E2 component (dihydrolipoamide succinyltransferase): CCR98_13675.
Enzyme N6-(dihydrolipoyl)lysine => Enzyme N6-(lipoyl)lysine. Enzyme N6-(dihydrolipoyl)lysine + NAD+ <=> Enzyme N6-(lipoyl)lysine + NADH + H+ (R07618, EC 1.8.1.4). Catalysed by dihydrolipoyl dehydrogenase: lpdA (CCR98_13680), lpdA (CCR98_18265).
